One subsystem of KBase model GCF_000020025.1, a genome-scale metabolic model of Nostoc punctiforme PCC 73102: 20 reactions and 29 genes.
The model file names no subsystems; reactions are grouped by the subsystem or pathway that their identifiers have in BiGG, VMH, KEGG or MetaCyc, so a group may be only a fragment of its pathway.

- NADP + Pretyrosine => NADPH + CO2 + L-Tyrosine in the cytosol. L-arogenate:NADP+ oxidoreductase (EC 1.3.1.78, 1.3.1.79), encoded by NPUN_RS04980.
- ATP + Shikimate <=> ADP + H+ + 3-phosphoshikimate in the cytosol. ATP:shikimate 3-phosphotransferase (EC 2.7.1.71), encoded by NPUN_RS31965.
- Phosphoenolpyruvate + 3-phosphoshikimate <=> Phosphate + 5-O--1-Carboxyvinyl-3-phosphoshikimate in the cytosol. Phosphoenolpyruvate:3-phosphoshikimate 5-O-(1-carboxyvinyl)-transferase (EC 2.5.1.19), encoded by NPUN_RS06710.
- 5-O--1-Carboxyvinyl-3-phosphoshikimate => Phosphate + Chorismate in the cytosol. 5-O-(1-Carboxyvinyl)-3-phosphoshikimate phosphate-lyase (chorismate-forming) (EC 4.2.3.5), encoded by NPUN_RS18065.
- L-Glutamine + Chorismate => Pyruvate + L-Glutamate + H+ + Anthranilate in the cytosol. Chorismate pyruvate-lyase (amino-accepting) (EC 4.1.3.27), encoded by NPUN_RS06445 and NPUN_RS26035 and NPUN_RS06855.
- Anthranilate + PRPP => PPi + H+ + N-5-phosphoribosyl-anthranilate in the cytosol. N-(5-Phospho-D-ribosyl)anthranilate:pyrophosphate phosphoribosyl-transferase (EC 2.4.2.18), encoded by NPUN_RS06415 and NPUN_RS06075.
- N-5-phosphoribosyl-anthranilate <=> 1-(2-carboxyphenylamino)-1-deoxyribulose 5-phosphate in the cytosol. N-(5-Phospho-beta-D-ribosyl)anthranilate ketol-isomerase (EC 5.3.1.24), encoded by NPUN_RS08670.
- H+ + 1-(2-carboxyphenylamino)-1-deoxyribulose 5-phosphate => H2O + CO2 + Indoleglycerol phosphate in the cytosol. 1-(2-Carboxyphenylamino)-1-deoxy-D-ribulose-5-phosphate carboxy-lyase(cyclizing) (EC 4.1.1.48), encoded by NPUN_RS24785 and NPUN_RS21090 and NPUN_RS06440.
- Indoleglycerol phosphate <=> Glyceraldehyde3-phosphate + indol in the cytosol. (1S,2R)-1-C-(indol-3-yl)glycerol 3-phosphate D-glyceraldehyde-3-phosphate-lyase (EC 4.1.2.8, 4.2.1.20), encoded by NPUN_RS06430 and NPUN_RS33705 and NPUN_RS06420 and NPUN_RS21065.
- L-Serine + indol => H2O + L-Tryptophan in the cytosol. L-serine hydro-lyase (adding indole; L-tryptophan-forming) (EC 4.2.1.122, 4.2.1.20), encoded by NPUN_RS33705 and NPUN_RS06430 and NPUN_RS21065 and NPUN_RS06420.
- Chorismate => Prephenate in the cytosol. Chorismate pyruvatemutase (EC 5.4.99.5), encoded by NPUN_RS21575.
- NAD + Prephenate => NADH + CO2 + p-hydroxyphenylpyruvate in the cytosol. Prephenate:NAD+ oxidoreductase(decarboxylating) (EC 1.3.1.12), encoded by NPUN_RS06460.
- NADP + Prephenate => NADPH + CO2 + p-hydroxyphenylpyruvate in the cytosol. Prephenate:NADP+ oxidoreductase(decarboxylating) (EC 1.3.1.13), encoded by NPUN_RS06460.
- H+ + Prephenate => H2O + CO2 + Phenylpyruvate in the cytosol. prephenate hydro-lyase (decarboxylating; phenylpyruvate-forming) (EC 4.2.1.51, 4.2.1.91), encoded by NPUN_RS19645.
- NH3 + Chorismate => H2O + Pyruvate + H+ + Anthranilate in the cytosol. chorismate pyruvate-lyase (amino-accepting; anthranilate-forming) (EC 4.1.3.27), encoded by NPUN_RS06445 and NPUN_RS26035 and NPUN_RS06855.
- NADP + Shikimate <=> NADPH + H+ + 3-Dehydroshikimate in the cytosol. Shikimate:NADP+ 3-oxidoreductase (EC 1.1.1.25, 1.1.1.282), encoded by NPUN_RS21380.
- H2O + Phosphoenolpyruvate + D-Erythrose4-phosphate => Phosphate + DAHP in the cytosol. Phosphoenolpyruvate:D-erythrose-4-phosphate C-(1-carboxyvinyl)transferase (phosphate hydrolysing, 2-carboxy-2-oxoethyl-forming) (EC 2.5.1.54, 4.1.2.15), encoded by NPUN_RS05315 and NPUN_RS05230 and NPUN_RS06410 and NPUN_RS03670.
- DAHP => Phosphate + 5-Dehydroquinate in the cytosol. 2-Dehydro-3-deoxy-D-arabino-heptonate 7-phosphate phosphate-lyase (cyclyzing) (EC 4.2.3.4), encoded by NPUN_RS29000 and NPUN_RS06450 and NPUN_RS26450.
- 5-Dehydroquinate => H2O + 3-Dehydroshikimate in the cytosol. 3-Dehydroquinate hydro-lyase (EC 4.2.1.10), encoded by NPUN_RS23065.
- NAD + Pretyrosine => NADH + CO2 + L-Tyrosine in the cytosol. L-arogenate:NAD+ oxidoreductase (EC 1.3.1.43, 1.3.1.79), encoded by NPUN_RS04980.

Genes: NPUN_RS06430, NPUN_RS33705, NPUN_RS06420, NPUN_RS21065, NPUN_RS04980, NPUN_RS31965, NPUN_RS06460, NPUN_RS29000, NPUN_RS06450, NPUN_RS26450, NPUN_RS06445, NPUN_RS26035, NPUN_RS06855, NPUN_RS21575, NPUN_RS21380, NPUN_RS19645, NPUN_RS18065, NPUN_RS08670, NPUN_RS06415, NPUN_RS06075, NPUN_RS06710, NPUN_RS23065, NPUN_RS05315, NPUN_RS05230, NPUN_RS06410, NPUN_RS03670, NPUN_RS24785, NPUN_RS21090, NPUN_RS06440

Subsystem: Phenylalanine, tyrosine and tryptophan biosynthesis